Tryptophan metabolism in Lacticaseibacillus casei
Subsystem of Lactobacillus casei BD-II (Tjmoutinho/Lactobacillus), a genome-scale metabolic model of Lacticaseibacillus casei. It holds 3 reactions and 2 genes.
The model file names no subsystems; reactions are grouped by the subsystem or pathway that their identifiers have in BiGG, VMH, KEGG or MetaCyc, so a group may be only a fragment of its pathway.

1. rxn03366 (rxn03366_c), EC 1.2.1.-
   H2O + NADP + 5-(2'-Formylethyl)-4,6-dihydroxypicolinate <-> NADPH + 2 H+ + 5-(2'-Carboxyethyl)-4,6-dihydroxypicolinate  (cytosol)
   Genes: 998820_._3_._peg_._97

2. rxn03365 (rxn03365_c), EC 1.2.1.-
   H2O + NAD + 5-(2'-Formylethyl)-4,6-dihydroxypicolinate <-> NADH + 2 H+ + 5-(2'-Carboxyethyl)-4,6-dihydroxypicolinate  (cytosol)
   Genes: 998820_._3_._peg_._97

3. 2-oxoadipate dehydrogenase complex (rxn01418_c), EC 1.2.4.2, 1.8.1.4, 2.3.1.61
   NAD + CoA + H+ + 2-Oxoadipate <-> NADH + CO2 + Glutaryl-CoA  (cytosol)
   Genes: 998820_._3_._peg_._493

Genes: 998820_._3_._peg_._97, 998820_._3_._peg_._493